Pyrimidine metabolism in Sphaerochaeta pleomorpha str. Grapes
Subsystem of KBase model GCF_000236685.1, a genome-scale metabolic model of Sphaerochaeta pleomorpha str. Grapes. It holds 47 reactions and 36 genes.
The model file names no subsystems; reactions are grouped by the subsystem or pathway that their identifiers have in BiGG, VMH, KEGG or MetaCyc, so a group may be only a fragment of its pathway.

1. ATP:CMP phosphotransferase (rxn00364_c0), EC 2.7.4.14, 2.7.4.25
   ATP + CMP + H+ <-> ADP + CDP  (cytosol)
   Genes: SPIGRAPES_RS16055 and SPIGRAPES_RS16280 and SPIGRAPES_RS02120

2. ATP:CDP phosphotransferase (rxn00409_c0), EC 2.7.4.6
   ATP + CDP <-> ADP + CTP  (cytosol)
   Genes: SPIGRAPES_RS00365

3. 2'-Deoxyuridine 5'-triphosphate:oxydized-thioredoxin 2'-oxidoreductase (rxn05235_c0), EC 1.17.4.2
   CTP + trdrd -> H2O + dCTP + trdox  (cytosol)
   Genes: SPIGRAPES_RS09505

4. ATP:dCDP phosphotransferase (rxn01673_c0), EC 2.7.4.6
   ATP + dCDP <-> ADP + dCTP  (cytosol)
   Genes: SPIGRAPES_RS00365

5. NADPH:oxidized-thioredoxin oxidoreductase (rxn05289_c0), EC 1.6.4.5, 1.8.1.9
   NADPH + H+ + trdox <-> NADP + trdrd  (cytosol)
   Genes: SPIGRAPES_RS15270

6. 2'-Deoxyuridine 5'-triphosphate:oxydized-thioredoxin 2'-oxidoreductase (rxn05236_c0), EC 1.17.4.2
   UTP + trdrd -> H2O + dUTP + trdox  (cytosol)
   Genes: SPIGRAPES_RS09505

7. ATP:dUDP phosphotransferase (rxn01678_c0), EC 2.7.4.6
   ATP + dUDP <-> ADP + dUTP  (cytosol)
   Genes: SPIGRAPES_RS00365

8. dUTP nucleotidohydrolase (rxn01519_c0), EC 3.6.1.19, 3.6.1.23
   H2O + dUTP -> PPi + 2 H+ + dUMP  (cytosol)
   Genes: SPIGRAPES_RS02060

9. ATP:deoxyuridine 5'-phosphotransferase (rxn01518_c0), EC 2.7.1.21
   ATP + Deoxyuridine <-> ADP + H+ + dUMP  (cytosol)
   Genes: SPIGRAPES_RS09735

10. 2'-Deoxyuridine 5'-monophosphate phosphohydrolase (rxn01521_c0), EC 3.1.3.5
   H2O + dUMP -> Phosphate + Deoxyuridine  (cytosol)
   Genes: SPIGRAPES_RS15060 or SPIGRAPES_RS10925

11. deoxyuridine:orthophosphate 2-deoxy-D-ribosyltransferase (rxn01799_c0), EC 2.4.2.1, 2.4.2.23, 2.4.2.3
   Phosphate + Deoxyuridine <-> Uracil + deoxyribose-1-phosphate  (cytosol)
   Genes: SPIGRAPES_RS09900 and SPIGRAPES_RS02980 and SPIGRAPES_RS05270

12. uracil hydro-lyase (adding D-ribose 5-phosphate;pseudouridine-5'-phosphate-forming) (rxn00776_c0), EC 3.2.-.-, 4.2.1.70
   Uracil + ribose-5-phosphate -> H2O + Pseudouridine 5'-phosphate  (cytosol)
   Genes: (SPIGRAPES_RS12480 and SPIGRAPES_RS02040) or (SPIGRAPES_RS02115 and SPIGRAPES_RS01635 and SPIGRAPES_RS11300)

13. UMP:diphosphate phospho-alpha-D-ribosyltransferase (rxn00711_c0), EC 2.4.2.9
   Uracil + PRPP -> PPi + H+ + UMP  (cytosol)
   Genes: SPIGRAPES_RS01530

14. Uridine 5'-monophosphate phosphohydrolase (rxn00708_c0), EC 3.1.3.5
   H2O + UMP -> Phosphate + Uridine  (cytosol)
   Genes: SPIGRAPES_RS15060

15. Uridine:phosphate alpha-D-ribosyltransferase (rxn01366_c0), EC 2.4.2.2, 2.4.2.3
   Phosphate + Uridine <-> Uracil + Ribose 1-phosphate  (cytosol)
   Genes: SPIGRAPES_RS01670

16. GTP:uridine 5'-phosphotransferase (rxn00713_c0), EC 2.7.1.48
   GTP + Uridine <-> GDP + H+ + UMP  (cytosol)
   Genes: SPIGRAPES_RS10960 and SPIGRAPES_RS15050

17. ATP:uridine 5'-phosphotransferase (rxn00709_c0), EC 2.7.1.48
   ATP + Uridine <-> ADP + H+ + UMP  (cytosol)
   Genes: SPIGRAPES_RS10960 and SPIGRAPES_RS15050

18. ITP:uridine 5'-phosphotransferase (rxn00715_c0), EC 2.7.1.48
   ITP + Uridine <-> H+ + IDP + UMP  (cytosol)
   Genes: SPIGRAPES_RS10960 and SPIGRAPES_RS15050

19. ITP:cytidine 5'-phosphotransferase (rxn00707_c0), EC 2.7.1.48
   ITP + Cytidine <-> CMP + H+ + IDP  (cytosol)
   Genes: SPIGRAPES_RS16055 and SPIGRAPES_RS16280 and SPIGRAPES_RS02120

20. Cytidine aminohydrolase (rxn01368_c0), EC 3.5.4.5
   H2O + H+ + Cytidine <-> NH3 + Uridine  (cytosol)
   Genes: SPIGRAPES_RS13630

21. 5,10-Methylenetetrahydrofolate:dUMP C-methyltransferase (rxn01520_c0), EC 2.1.1.45
   5-10-Methylenetetrahydrofolate + dUMP -> dTMP + Dihydrofolate  (cytosol)

22. Thymidylate 5'-phosphohydrolase (rxn01145_c0), EC 3.1.3.35, 3.1.3.5
   H2O + dTMP -> Phosphate + Thymidine  (cytosol)
   Genes: SPIGRAPES_RS15060

23. ATP:thymidine 5'-phosphotransferase (rxn01143_c0), EC 2.7.1.21
   ATP + Thymidine <-> ADP + H+ + dTMP  (cytosol)
   Genes: SPIGRAPES_RS09735

24. ATP:dTMP phosphotransferase (rxn01513_c0), EC 2.7.4.12, 2.7.4.13, 2.7.4.9
   ATP + H+ + dTMP <-> ADP + dTDP  (cytosol)
   Genes: SPIGRAPES_RS01995

25. ATP:dTDP phosphotransferase (rxn01512_c0), EC 2.7.4.6
   ATP + dTDP <-> ADP + TTP  (cytosol)
   Genes: SPIGRAPES_RS00365

26. UTP:ammonia ligase(ADP-forming) (rxn00410_c0), EC 6.3.4.2
   ATP + NH3 + UTP <-> ADP + Phosphate + CTP + 2 H+  (cytosol)
   Genes: SPIGRAPES_RS09020

27. ATP:dCMP phosphotransferase (rxn01219_c0), EC 2.7.4.14, 2.7.4.25
   ATP + H+ + dCMP <-> ADP + dCDP  (cytosol)
   Genes: SPIGRAPES_RS16055 and SPIGRAPES_RS16280 and SPIGRAPES_RS02120

28. 2'-Deoxycytidine 5'-monophosphate phosphohydrolase (rxn01218_c0), EC 3.1.3.-, 3.1.3.5
   H2O + dCMP -> Phosphate + Deoxycytidine  (cytosol)
   Genes: SPIGRAPES_RS15060

29. Deoxycytidine aminohydrolase (rxn01800_c0), EC 3.5.4.14, 3.5.4.5
   H2O + H+ + Deoxycytidine -> NH3 + Deoxyuridine  (cytosol)
   Genes: SPIGRAPES_RS13630

30. Cytosine aminohydrolase (rxn00717_c0), EC 3.5.4.1
   H2O + H+ + Cytosine -> NH3 + Uracil  (cytosol)
   Genes: SPIGRAPES_RS16300

31. dCMP aminohydrolase (rxn01217_c0), EC 3.5.4.12
   H2O + H+ + dCMP -> NH3 + dUMP  (cytosol)
   Genes: SPIGRAPES_RS06935

32. Orotidine-5'-phosphate:diphosphate phospho-alpha-D-ribosyl-transferase (rxn01362_c0), EC 2.4.2.10
   PRPP + Orotate -> PPi + H+ + Orotidylic acid  (cytosol)
   Genes: SPIGRAPES_RS14675

33. orotidine-5'-phosphate carboxy-lyase (UMP-forming) (rxn00710_c0), EC 4.1.1.23
   H+ + Orotidylic acid -> CO2 + UMP  (cytosol)
   Genes: SPIGRAPES_RS14680

34. (S)-Dihydroorotate amidohydrolase (rxn01465_c0), EC 3.5.2.3
   H2O + S-Dihydroorotate <-> H+ + N-Carbamoyl-L-aspartate  (cytosol)
   Genes: SPIGRAPES_RS14690

35. 2',3'-Cyclic CMP 3'-nucleotidohydrolase (rxn02762_c0), EC 3.1.4.16
   H2O + 2',3'-Cyclic CMP -> H+ + 3'-CMP  (cytosol)
   Genes: SPIGRAPES_RS01370 and SPIGRAPES_RS16240

36. Cytidine-5'-monophosphate phosphohydrolase (rxn00363_c0), EC 3.1.3.5, 3.1.3.91
   H2O + CMP -> Phosphate + Cytidine  (cytosol)
   Genes: SPIGRAPES_RS15060

37. GTP:cytidine 5'-phosphotransferase (rxn00369_c0), EC 2.7.1.-, 2.7.1.48
   GTP + Cytidine <-> GDP + CMP + H+  (cytosol)
   Genes: SPIGRAPES_RS10960 and SPIGRAPES_RS15050

38. ATP:cytidine 5'-phosphotransferase (rxn00365_c0), EC 2.7.1.-, 2.7.1.213, 2.7.1.48
   ATP + Cytidine <-> ADP + CMP + H+  (cytosol)
   Genes: SPIGRAPES_RS10960 and SPIGRAPES_RS15050

39. UTP:cytidine 5'-phosphotransferase (rxn00368_c0), EC 2.7.1.48
   UTP + Cytidine <-> UDP + CMP + H+  (cytosol)
   Genes: SPIGRAPES_RS10960 and SPIGRAPES_RS15050

40. 2',3'-Cyclic UMP 3'-nucleotidohydrolase (rxn02522_c0), EC 3.1.4.16
   H2O + 2',3'-Cyclic UMP -> H+ + 3'-UMP  (cytosol)
   Genes: SPIGRAPES_RS01370 and SPIGRAPES_RS16240

41. 5-Methylcytosine aminohydrolase (rxn01025_c0), EC 3.5.4.1
   H2O + H+ + 5-Methylcytosine -> NH3 + Thymine  (cytosol)
   Genes: SPIGRAPES_RS16300

42. hydrogen-carbonate:L-glutamine amido-ligase (ADP-forming, carbamate-phosphorylating) (rxn00414_c0), EC 6.3.5.5
   H2O + 2 ATP + L-Glutamine + H2CO3 -> 2 ADP + Phosphate + L-Glutamate + 2 H+ + Carbamoylphosphate  (cytosol)
   Genes: SPIGRAPES_RS10150 and SPIGRAPES_RS10155

43. Carbamoyl-phosphate:L-aspartate carbamoyltransferase (rxn01018_c0), EC 2.1.3.2
   L-Aspartate + Carbamoylphosphate -> Phosphate + H+ + N-Carbamoyl-L-aspartate  (cytosol)
   Genes: SPIGRAPES_RS14670 or SPIGRAPES_RS14670

44. 5,6-Dihydrouracil amidohydrolase (rxn01626_c0), EC 3.5.2.2
   H2O + Hydrouracil -> H+ + 3-Ureidopropanoate  (cytosol)
   Genes: SPIGRAPES_RS13625

45. 5,6-Dihydrothymine amidohydrolase (rxn02190_c0), EC 3.5.2.2
   H2O + Dihydrothymine -> H+ + 3-Ureidoisobutyrate  (cytosol)
   Genes: SPIGRAPES_RS13625

46. ATP:UDP phosphotransferase (rxn00117_c0), EC 2.7.4.6
   ATP + UDP <-> ADP + UTP  (cytosol)
   Genes: SPIGRAPES_RS00365

47. UTP:L-glutamine amido-ligase (ADP-forming) (rxn00412_c0), EC 6.3.4.2
   H2O + ATP + L-Glutamine + UTP -> ADP + Phosphate + L-Glutamate + CTP + 2 H+  (cytosol)
   Genes: SPIGRAPES_RS09020